One subsystem of AGORA2 Cutibacterium acnes HL013PA2, a genome-scale metabolic model of Cutibacterium acnes HL013PA2, version 2.01: 4 reactions and 3 genes.

1. Dimethylallyltranstransferase, EC 2.5.1.1
   Dimethylallyl diphosphate + Isopentenyl diphosphate → Geranyl diphosphate + Diphosphate  (cytosol)
   Genes: unknown genes and HMPREF9568_RS00080 and unknown gene

2. Geranyltranstransferase, EC 2.5.1.10
   Geranyl diphosphate + Isopentenyl diphosphate → Farnesyl diphosphate + Diphosphate  (cytosol)
   Genes: HMPREF9568_RS08465 or unknown genes and HMPREF9568_RS00080)

3. Farnesyltranstransferase, EC 2.5.1.29
   Farnesyl diphosphate + Isopentenyl diphosphate → 2-trans,6-trans,10-trans-geranylgeranyl diphosphate(3-) + Diphosphate  (cytosol)
   Genes: HMPREF9568_RS08465 or HMPREF9568_RS00080

4. Squalene epoxidase (nad[c])
   H+ + NADH + O2 + squalene → (S)-2,3-epoxysqualene + H2O + NAD+  (cytosol)
   Genes: WP_002516078.1

Subsystem: Cholesterol metabolism